Path2Models BMID000000140367: Reactions with no subsystem (part 2 of 5)
Organism: Cellulomonas fimi (strain ATCC 484 / DSM 20113 / JCM 1341 / NBRC 15513 / NCIMB 8980 / NCTC 7547)
679 reactions and 476 genes.

reaction | equation | compartment | EC | gene rule | PMID
MNXR64039_i | H(+) + a cis-delta13-3-oxo-C32:1-[acp] + NADPH <-> a cis-delta13-3-hydroxyC32:1-[acp] + NADP(+) | intracellular | 1.1.1.100 | MetaCyc_GJFK_1734_MONOMER | -
MNXR23888_i | H(+) + a 3-oxo-petroslinoyl-[acp] + NADPH <-> a (R)-3-hydroxypetroselinoyl-[acp] + NADP(+) | intracellular | 1.1.1.100 | MetaCyc_GJFK_1734_MONOMER | -
MNXR19616_i | H(+) + NADPH + a 3-oxoacyl-[acp] <-> NADP(+) + a (3R)-3-hydroxyacyl-[acyl-carrier protein] | intracellular | 1.1.1.100 | MetaCyc_GJFK_1734_MONOMER | -
MNXR19611_i | H2O + a trans-2-enoyl-[acyl-carrier protein] <-> a (3R)-3-hydroxyacyl-[acyl-carrier protein] | intracellular | 4.2.1.59 | - | -
MNXR21506_i | H(+) + a 3-oxo-glutaryl-[acp] methyl ester + NADPH <-> a 3R-hydroxyglutaryl-[acp] methyl ester + NADP(+) | intracellular | 1.1.1.100 | - | -
MNXR62989_i | H(+) + NADPH + 3-oxo-docosapentaenoyl-CoA <-> NADP(+) + 3-hydroxy-docosapentaenoyl-CoA | intracellular | 1.1.1.100 | MetaCyc_GJFK_1734_MONOMER | -
MNXR3146_i | H(+) + (S)-2-hydroxy-2-ethyl-3-oxobutanoate + NADPH <-> (2R,3R)-2,3-dihydroxy-3-methylpentanoate + NADP(+) | intracellular | 1.1.1.86 | MetaCyc_GJFK_2735_MONOMER | -
MNXR7463_i: Hg:NADP+ oxidoreductase | H(+) + mercury(0) + NADP(+) <-> Hg(2+) + NADPH | intracellular | 1.16.1.1 | MetaCyc_GJFK_3716_MONOMER | -
MNXR20754_i | H(+) + phenylmercury acetate <-> Hg(2+) + benzene + acetate | intracellular | 4.99.1.2 | - | -
MNXR1171_i: citrate oxaloacetate-lyase (forming acetate from the pro-S carboxymethyl group of citrate) | citrate <-> acetate + oxaloacetate | intracellular | 4.1.3.6 | Celf_2555 or Celf_2552 or Celf_2892 or MetaCyc_GJFK_216_MONOMER | -
MNXR15807_i: O3-acetyl-L-serine:thiosulfate 2-amino-2-carboxyethyltransferase (reducing, L-cysteine-forming) | H(+) + thioredoxin + trioxidosulfanidosulfate(1-) + O-acetyl-L-serine zwitterion <-> thioredoxin disulfide + acetate + L-cysteine zwitterion + HSO(3)(-) | intracellular | 2.5.1.47, 2.5.1.49, 4.2.99.8 | Celf_1419 or Celf_0552 | -
MNXR20224_i | acetate + ATP + a [citrate-lyase] (thiol form) <-> diphosphate(3-) + AMP + a [citrate-lyase] (acetyl form) | intracellular | 6.2.1.22 | - | -
MNXR19391_i | S-acetylphosphopantotheine(2-) + a [citrate-lyase] (thiol form) <-> D-pantetheine 4'-phosphate + a [citrate-lyase] (acetyl form) | intracellular | 2.3.1.49 | - | -
MNXR20227_i | 6 H2O + a [citrate-lyase] (acetyl form) <-> 6 acetate + a [citrate-lyase] (thiol form) | intracellular | 3.1.2.16 | - | -
MNXR15376_i: O3-Acetyl-L-serine acetate-lyase (adding hydrogen sulfide) | 2 H(+) + acetate + L-selenocysteine zwitterion <-> H(+) + O-acetyl-L-serine zwitterion + hydrogen selenide | intracellular | 2.5.1.47 | MetaCyc_GJFK_1434_MONOMER or MetaCyc_GJFK_556_MONOMER | -
MNXR62703_i | H(+) + NADPH + glutathioselenol(1-) <-> NADP(+) + glutathione + hydrogen selenide | intracellular | - | - | -
MNXR23659_i | hypoglycin A + glutathione <-> hypoglycin B + L-cysteinylglycine | intracellular | 2.3.2.2 | MetaCyc_GJFK_3328_MONOMER | -
MNXR62701_i | H(+) + NADPH + selenodiglutathione(2-) <-> H(+) + NADP(+) + glutathione + glutathioselenol(1-) | intracellular | - | - | -
MNXR62674_i | 3 H(+) + selenous acid + AMP + glutathione disulfide(2-) <-> 2 H(+) + adenosine 5'-phosphoselenate + 2 glutathione | intracellular | 1.8.4.9 | - | -
RXN-14014 | (4S)-4-hydroxy-2,3,4,5-tetrahydro-(2S)-dipicolinate + NADPH + H(+) <-> (S)-2,3,4,5-tetrahydrodipicolinate(2-) + NADP(+) + H2O | intracellular | - | MetaCyc_GJFK_1560_MONOMER | -
MNXR62581_i | H(+) + plastoquinone-9 + NADPH <-> plastoquinol-9 + NADP(+) | intracellular | 1.6.5.2 | MetaCyc_GJFK_3648_MONOMER | -
MNXR22015_i | plastoquinol-9 + 9,9',15-tri-cis-zeta-carotene <-> plastoquinone-9 + 15,9'-di-cis-phytofluene | intracellular | 1.3.5.5 | MetaCyc_GJFK_3212_MONOMER | -
MNXR22014_i | plastoquinol-9 + 15,9'-di-cis-phytofluene <-> plastoquinone-9 + 15-cis-phytoene | intracellular | 1.3.5.5 | MetaCyc_GJFK_3212_MONOMER | -
MNXR21412_i | 2 plastoquinol-9 + 9,9',15-tri-cis-zeta-carotene <-> 2 plastoquinone-9 + 15-cis-phytoene | intracellular | 1.3.5.5 | MetaCyc_GJFK_3212_MONOMER | -
MNXR26753_i | 2 plastoquinol-9 + dioxygen <-> 2 plastoquinone-9 + 2 H2O + 4 hnu | intracellular | 1.10.3.9 | MetaCyc_GJFK_939_MONOMER or MetaCyc_GJFK_948_MONOMER | -
MNXR62927_i | 2 trans,trans,cis-Geranylgeranyl diphosphate <-> 2 diphosphate(3-) + 15-cis-phytoene | intracellular | 2.5.1.32 | MetaCyc_GJFK_3213_MONOMER | -
MNXR4690_i: ATP:streptomycin 3''-adenylyltransferase | diphosphate(3-) + 3''-adenylylstreptomycin(2+) <-> streptomycin(3+) + ATP | intracellular | 2.7.7.47 | MetaCyc_GJFK_1093_MONOMER | -
MNXR20176_i | a biotinylated [BCCP monomer] + diphosphate(3-) + AMP <-> a [biotin-carboxyl-carrier protein monomer] + ATP + biotin | intracellular | 6.3.4.15 | MetaCyc_GJFK_2728_MONOMER or MetaCyc_GJFK_2878_MONOMER | -
MNXR22341_i | diphosphate(3-) + AMP + 3-[(3aS,4S,7aS)-7a-methyl-1,5-dioxo-octahydro-1H-inden-4-yl]propanoyl-CoA <-> CoA + ATP + 9,17-dioxo-1,2,3,4,10,19-hexanorandrostan-5-oate | intracellular | 6.2.1.3 | - | -
MNXR8828_i: GTP:GTP guanylyltransferase | 2 diphosphate(3-) + c-di-GMP(2-) <-> 2 GTP | intracellular | 2.7.7.65 | MetaCyc_GJFK_835_MONOMER or MetaCyc_GJFK_2008_MONOMER or MetaCyc_GJFK_2759_MONOMER or MetaCyc_GJFK_3327_MONOMER | -
MNXR60567_i: geranylgeranyl-diphosphate:geranylgeranyl-diphosphate geranylgeranyltransferase | 2 Geranylgeranyl diphosphate <-> 2 diphosphate(3-) + all-trans-phytoene | intracellular | 2.5.1.-, 2.5.1.99 | MetaCyc_GJFK_3213_MONOMER | -
MNXR14612_i | diphosphate(3-) + RNA <-> RNA + ribonucleoside triphosphate | intracellular | 2.7.7.48, 2.7.7.6 | MetaCyc_GJFK_1003_MONOMER or MetaCyc_GJFK_1004_MONOMER or MetaCyc_GJFK_1039_MONOMER | -
MNXR61660_i | RNA + H2O <-> a 3' phosphooligonucleotide + nucleoside 3'-phosphate | intracellular | 3.1.27.1, 3.1.27.5 | MetaCyc_GJFK_3626_MONOMER | -
MNXR17217_i | RNA + ribonucleoside diphosphate <-> RNA + phosphate | intracellular | 2.7.7.56, 2.7.7.8 | MetaCyc_GJFK_1557_MONOMER or MetaCyc_GJFK_1374_MONOMER | -
MNXR7456_i: 2'-Deoxyribonucleoside triphosphate:oxydized-thioredoxin 2'-oxidoreductase | thioredoxin + ribonucleoside triphosphate <-> thioredoxin disulfide + H2O + 2'-deoxyribonucleoside triphosphate | intracellular | 1.17.4.2 | MetaCyc_GJFK_3550_MONOMER | -
MNXR62120_i | H2O + 2'-deoxyribonucleoside triphosphate + an oxidized flavodoxin <-> a reduced flavodoxin + ribonucleoside triphosphate | intracellular | - | MetaCyc_GJFK_854_MONOMER | -
MNXR24365_i | H2O + dATP + an oxidized flavodoxin <-> ATP + a reduced flavodoxin | intracellular | - | - | -
MNXR24363_i | H2O + dCTP(3-) + an oxidized flavodoxin <-> a reduced flavodoxin + CTP(3-) | intracellular | - | - | -
MNXR24364_i | H2O + an oxidized flavodoxin + dUTP(3-) <-> UTP (3-) + a reduced flavodoxin | intracellular | - | - | -
MNXR49917_i | S-adenosyl-L-methionine + a reduced flavodoxin + a [formate C acetyltransferase]-glycine <-> a [formate C acetyltransferase]-glycin -2-yl radical + a flavodoxin semiquinone + 5'-deoxyadenosine + L-methionine zwitterion | intracellular | 1.97.1.4 | MetaCyc_GJFK_2157_MONOMER | -
MNXR57578_i | 2 H(+) + 2-iminoacetate + 5'-deoxyadenosine + L-methionine zwitterion + 4-methylphenol + an oxidized electron acceptor <-> S-adenosyl-L-methionine + AH2 + L-tyrosine zwitterion | intracellular | 4.1.99.19 | - | -
MNXR63994_i | AH2 + (S)-DNPA <-> 5-Deoxodihydrokalafungin + an oxidized electron acceptor | intracellular | - | - | -
MNXR62038_i | chloroacetaldehyde + AH2 <-> 2-chloroethanol + an oxidized electron acceptor | intracellular | 1.1.99.- | MetaCyc_GJFK_655_MONOMER | -
MNXR61977_i | 2 H(+) + 3 AH2 + heme b + 3 dioxygen <-> Fe(2+) + 3 H2O + biliverdin(2-) + carbon monoxide + 3 an oxidized electron acceptor | intracellular | 1.14.99.3 | MetaCyc_GJFK_2857_MONOMER | -
MNXR57577_i | 3 H(+) + 5'-deoxyadenosine + formate + L-methionine zwitterion + 4-amino-2-methyl-5-phosphonatomethylpyrimidine(2-) + carbon monoxide <-> S-adenosyl-L-methionine + 5-amino-1-(5-phosphonato-D-ribosyl)imidazol-3-ium | intracellular | 4.1.99.17 | - | -
MNXR19361_i | H(+) + S-adenosyl-L-homocysteine + a protein L-β-isoaspartate α-methyl ester <-> S-adenosyl-L-methionine + a [protein]-L-β-isoaspartate | intracellular | 2.1.1.77 | MetaCyc_GJFK_544_MONOMER | -
MNXR59168_i: S-adenosyl-L-methionine:tRNA 5-methylaminomethyl-2-thiouridine methyltransferase | H(+) + S-adenosyl-L-homocysteine + tRNA containing 5-methylaminomethyl-2-thiouridylate <-> S-adenosyl-L-methionine + a tRNA containing 5-aminomethyl-2-thiouridine | intracellular | 2.1.1.61 | MetaCyc_GJFK_2789_MONOMER | -
MNXR710_i | H(+) + S-adenosyl-L-homocysteine + menaquinol-8 <-> S-adenosyl-L-methionine + 2-demethylmenaquinol-8 | intracellular | 2.1.1.163 | MetaCyc_GJFK_937_MONOMER | -
MNXR55224_i | H(+) + 1,4-dihydroxy-2-naphthoate + all-trans-Octaprenyl diphosphate <-> diphosphate(3-) + CO(2) + 2-demethylmenaquinol-8 | intracellular | 2.5.1.74 | MetaCyc_GJFK_925_MONOMER | -
MNXR55115_i | H(+) + H(+) + 3-ureido-isobutyrate + H2O <-> CO(2) + NH4(+) + (R)-3-aminoisobutyric acid zwitterion | intracellular | 3.5.1.6 | MetaCyc_GJFK_1472_MONOMER | -
MNXR20554_i | (S)-3-methyl-2-oxovalerate + an [apo BCAA dehydrogenase E2 protein] N6-lipoyl-L-lysine <-> [lipoamide acyltransferase] N6-S-[2-methylbutanoyl]dihydrolipoyl-L-lysine + CO(2) | intracellular | 1.2.4.4 | MetaCyc_GJFK_255_MONOMER | -
MNXR37192_i | 2-methylbutanoyl-CoA + an [apo BCAA dehydrogenase E2 protein] N6-dihydrolipoyl-L-lysine <-> [lipoamide acyltransferase] N6-S-[2-methylbutanoyl]dihydrolipoyl-L-lysine + CoA | intracellular | 2.3.1.168 | - | -
MNXR4004_i: 2-Oxoglutarate carboxy-lyase | H(+) + 2-oxoglutarate <-> CO(2) + 4-oxobutanoate | intracellular | 4.1.1.71 | MetaCyc_GJFK_934_MONOMER | -
MNXR62608_i | CO(2) + phosphoenolpyruvate + IDP <-> ITP(3-) + oxaloacetate | intracellular | 4.1.1.32 | MetaCyc_GJFK_127_MONOMER | -
MNXR61478_i | H2O + oxaloacetate + propanoyl-CoA <-> H(+) + CoA + (2S,3S)-2-methylcitrate(3-) | intracellular | 2.3.3.5 | MetaCyc_GJFK_2586_MONOMER | -
MNXR33677_i | (Z)-but-2-ene-1,2,3-tricarboxylate + H2O <-> (2S,3S)-2-methylcitrate(3-) | intracellular | 4.2.1.79 | MetaCyc_GJFK_2584_MONOMER | -
MNXR20228_i | oxaloacetate + a [citrate-lyase] (acetyl form) <-> a [citrate-lyase] (citryl form) | intracellular | 4.1.3.34 | MetaCyc_GJFK_216_MONOMER | -
MNXR20229_i | citrate + a [citrate-lyase] (acetyl form) <-> a [citrate-lyase] (citryl form) + acetate | intracellular | 2.8.3.10 | MetaCyc_GJFK_216_MONOMER | -
MNXR52452_i | a menaquinol + oxaloacetate <-> a menaquinone + (S)-malate | intracellular | 1.1.5.4 | MetaCyc_GJFK_1935_MONOMER | -
MNXR52112_i | succinate(2-) + a menaquinone <-> a menaquinol + fumarate(2-) | intracellular | 1.3.5.4 | MetaCyc_GJFK_82_MONOMER or MetaCyc_GJFK_1310_MONOMER or MetaCyc_GJFK_2795_MONOMER or MetaCyc_GJFK_3346_MONOMER | -
MNXR52426_i | 2 H(+) + nitrite + H2O + a menaquinone <-> 2 H(+) + nitrate + a menaquinol | intracellular | 1.7.5.1 | MetaCyc_GJFK_1344_MONOMER or MetaCyc_GJFK_1345_MONOMER or MetaCyc_GJFK_3141_MONOMER or MetaCyc_GJFK_3143_MONOMER | -
MNXR63934_i | protoporphyrinogen(2-) + 3 a menaquinone <-> 3 a menaquinol + Protoporphyrin | intracellular | 1.3.5.3 | - | -
MNXR62049_i | nitrite + ferricytochrome <-> nitrate + ferrocytochrome | intracellular | 1.9.6.1 | MetaCyc_GJFK_1344_MONOMER or MetaCyc_GJFK_1345_MONOMER or MetaCyc_GJFK_3141_MONOMER or MetaCyc_GJFK_3143_MONOMER | -
MNXR63940_i | nitrite + H2O + L-glutamine residue <-> an ubiquinol + nitrate | intracellular | 1.7.99.4 | MetaCyc_GJFK_1344_MONOMER or MetaCyc_GJFK_1345_MONOMER or MetaCyc_GJFK_3141_MONOMER or MetaCyc_GJFK_3143_MONOMER or MetaCyc_GJFK_1342_MONOMER or MetaCyc_GJFK_3144_MONOMER | -
MNXR62271_i | ethanol + L-glutamine residue <-> an ubiquinol + acetaldehyde | intracellular | 1.1.5.5 | MetaCyc_GJFK_3029_MONOMER or MetaCyc_GJFK_3353_MONOMER | -
MNXR62045_i | 5 H(+) + NADH(2-) + L-glutamine residue <-> 4 H(+) + an ubiquinol + NAD(+) | intracellular | 1.6.5.3 | MetaCyc_GJFK_330_MONOMER or MetaCyc_GJFK_939_MONOMER or MetaCyc_GJFK_948_MONOMER or MetaCyc_GJFK_949_MONOMER or MetaCyc_GJFK_950_MONOMER or MetaCyc_GJFK_951_MONOMER or MetaCyc_GJFK_952_MONOMER | -
MNXR63912_i | H(+) + NADH(2-) + L-glutamine residue <-> an ubiquinol + NAD(+) | intracellular | 1.6.5.3, 1.6.5.9 | MetaCyc_GJFK_939_MONOMER or MetaCyc_GJFK_948_MONOMER | -
MNXR63906_i | 4 H(+) + 2 H2O + 2 L-glutamine residue <-> 4 H(+) + 2 an ubiquinol + dioxygen | intracellular | 1.10.3.- | MetaCyc_GJFK_2461_MONOMER or MetaCyc_GJFK_2462_MONOMER | -
MNXR62587_i | 5 H(+) + 2 H2O + 2 L-glutamine residue <-> 5 H(+) + 2 an ubiquinol + dioxygen | intracellular | 1.10.3.10, 1.10.3.11 | MetaCyc_GJFK_2461_MONOMER or MetaCyc_GJFK_2462_MONOMER | -
MNXR61449_i | 2 a reduced c-type cytochrome + L-glutamine residue <-> an ubiquinol + 2 ferricytochrome c | intracellular | 1.10.2.2 | - | -
MNXR63948_i | (S)-dihydroorotate + L-glutamine residue <-> an ubiquinol + orotate | intracellular | 1.3.5.2, 1.3.99.11 | MetaCyc_GJFK_2232_MONOMER | -
MNXR63900_i | L-glutamine residue + sn-glycerol 3-phosphate(2-) <-> an ubiquinol + glycerone phosphate | intracellular | 1.1.5.3 | MetaCyc_GJFK_3569_MONOMER | -
MNXR64189_i | succinate(2-) + L-glutamine residue <-> an ubiquinol + fumarate(2-) | intracellular | 1.3.5.1 | MetaCyc_GJFK_2907_MONOMER or MetaCyc_GJFK_2909_MONOMER | -
MNXR55084_i | H(+) + succinate(2-) + Iminoaspartate <-> L-aspartate(1-) + fumarate(2-) | intracellular | 1.4.3.-, 1.4.3.16 | MetaCyc_GJFK_577_MONOMER | -
MNXR20784_i | H(+) + canavaninosuccinate + diphosphate(3-) + AMP <-> O-ureidohomoserine + ATP + L-aspartate(1-) | intracellular | 6.3.4.5 | MetaCyc_GJFK_1684_MONOMER | -
MNXR23556_i | carbamoyl phosphate(2-) + L-canaline <-> O-ureidohomoserine + phosphate | intracellular | 2.1.3.- | MetaCyc_GJFK_1682_MONOMER | -
MNXR22505_i | L-canavanine + fumarate(2-) <-> canavaninosuccinate | intracellular | 4.3.2.1 | MetaCyc_GJFK_1685_MONOMER | -
MNXR1539_i: Phosphoenolpyruvate:glycerone phosphotransferase | pyruvate + glycerone phosphate <-> glycerone + phosphoenolpyruvate | intracellular | 2.7.1.121 | MetaCyc_GJFK_1503_MONOMER | -
MNXR61613_i | pyruvate + 3'-phospho-L-histidine <-> a [protein]-L-histidine + phosphoenolpyruvate | intracellular | 2.7.3.9 | MetaCyc_GJFK_1092_MONOMER or MetaCyc_GJFK_1408_MONOMER or MetaCyc_GJFK_1420_MONOMER or MetaCyc_GJFK_3290_MONOMER | -
MNXR61610_i | sucrose + 3'-phospho-L-histidine <-> a [protein]-L-histidine + sugar phosphate | intracellular | 2.7.1.69 | MetaCyc_GJFK_1421_MONOMER | -
MNXR19579_i | H(+) + a protein N-phospho-L-histidine + ADP <-> ATP + a [protein]-L-histidine | intracellular | 2.7.13.3 | MetaCyc_GJFK_593_MONOMER or MetaCyc_GJFK_3486_MONOMER | -
MNXR55516_i | Ubiquinone-8 + sn-glycerol 3-phosphate(2-) <-> ubiquinol-8 + glycerone phosphate | intracellular | 1.1.5.3, 1.1.99.5 | MetaCyc_GJFK_3569_MONOMER | -
MNXR49865_i | glycerone phosphate + an electron-transfer-related quinol <-> an electron-transfer-related quinone + sn-glycerol 3-phosphate(2-) | intracellular | 1.1.5.3 | MetaCyc_GJFK_3569_MONOMER | -
MNXR63856_i | sn-glycerol 1-phosphate(2-) + a diacylglycerol prolipoprotein <-> a prolipoprotein + sn-glycerol 3-phosphate(2-) | intracellular | - | MetaCyc_GJFK_413_MONOMER or MetaCyc_GJFK_444_MONOMER or MetaCyc_GJFK_1831_MONOMER | -
MNXR59196_i: Glycerophosphodiester glycerophosphohydrolase | H2O + glycerol 1-phosphodiester <-> H(+) + sn-glycerol 3-phosphate(2-) + a primary alcohol | intracellular | 3.1.4.46 | MetaCyc_GJFK_1314_MONOMER | -
MNXR37387_i | a primary alcohol + 2 an oxidized cytochrome c550 <-> aldehyde + 2 a reduced cytochrome c550 | intracellular | 1.1.2.8 | MetaCyc_GJFK_3029_MONOMER or MetaCyc_GJFK_3353_MONOMER | -
MNXR7114_i: aldehyde:NADP+ oxidoreductase | H2O + aldehyde + NADP(+) <-> 2 H(+) + NADPH + fatty acid anion | intracellular | 1.2.1.4, 1.2.1.5 | MetaCyc_GJFK_287_MONOMER or MetaCyc_GJFK_1094_MONOMER or MetaCyc_GJFK_1297_MONOMER or MetaCyc_GJFK_1565_MONOMER or MetaCyc_GJFK_2101_MONOMER | -
MNXR59173_i: Carboxylic-ester hydrolase | H(+) + fatty acid anion + a primary alcohol <-> carboxylic ester + H2O | intracellular | 3.1.1.1 | MetaCyc_GJFK_2864_MONOMER | -
MNXR59385_i: 1,2-Diacyl-sn-glycerol acylhydrolase | H2O + 1,2-diacyl-sn-glycerol <-> H(+) + 2-acylglycerol + fatty acid anion | intracellular | 3.1.1.-, 3.1.1.3 | - | -
MNXR63184_i | 2-acylglycerol <-> a monoacylglycerol | intracellular | - | - | -
MNXR35946_i: Monocarboxylic acid amide amidohydrolase | H2O + monocarboxylic acid amide <-> H(+) + NH4(+) + fatty acid anion | intracellular | 3.5.1.4 | MetaCyc_GJFK_2773_MONOMER | -
MNXR6741_i: Acyl phosphate phosphohydrolase | H(+) + fatty acid anion + phosphate <-> acyl monophosphate + H2O | intracellular | 3.6.1.7 | MetaCyc_GJFK_1321_MONOMER | -
MNXR63351_i | 2 H(+) + H2O + dioxygen + 4-Imidazolone-5-propanoate <-> NH4(+) + formate + 4-oxoglutaramate | intracellular | - | - | -
MNXR7342_i: Formyl-L-methionyl peptide amidohydrolase | H2O + formyl-L-methionyl peptide <-> H(+) + formate + methionyl peptide | intracellular | 3.5.1.88 | MetaCyc_GJFK_2300_MONOMER or MetaCyc_GJFK_1053_MONOMER | -
MNXR2552_i: glycinamide ribonucleotide transformylase | H(+) + N(2)-formyl-N(1)-(5-phospho-D-ribosyl)glycinamide(2-) + ADP + phosphate <-> ATP + formate + N(1)-(5-phospho-D-ribosyl)glycinamide(1-) | intracellular | 2.1.2.- | MetaCyc_GJFK_1127_MONOMER | -
MNXR22864_i | H2O + formyl-isoglutamine <-> formate + L-isoglutamine | intracellular | - | - | -
MNXR2834_i: GTP 7,8-8,9-dihydrolase | H2O + GTP <-> H(+) + formate + 7,8-dihydroneopterin 3'-triphosphate(4-) | intracellular | 3.5.4.16 | MetaCyc_GJFK_564_MONOMER | -
MNXR55423_i: R09094 | H(+) + formate <-> CO(2) + H2 | intracellular | - | MetaCyc_GJFK_1269_MONOMER | -
MNXR16285_i: N-carbamoyl-L-amino acid amidohydrolase | CO(2) + NH4(+) + an L-amino acid <-> N-carbamoyl-L-amino acid + H2O | intracellular | 3.5.1.87 | MetaCyc_GJFK_75_MONOMER | -
MNXR19607_i | 2 H(+) + a [2-oxoglutarate dehydrogenase E2 protein] N6-lipoyl-L-lysine + 2-oxoglutarate <-> a [2-oxoglutarate dehydrogenase E2 protein] N6-S-succinyldihydrolipoyl-L-lysine + CO(2) | intracellular | 1.2.4.2 | MetaCyc_GJFK_934_MONOMER or MetaCyc_GJFK_2690_MONOMER | -
MNXR63852_i | H(+) + a [2-oxoglutarate dehydrogenase E2 protein] N6-dihydrolipoyl-L-lysine + succinyl-CoA <-> CoA + a [2-oxoglutarate dehydrogenase E2 protein] N6-S-succinyldihydrolipoyl-L-lysine | intracellular | 2.3.1.61 | MetaCyc_GJFK_2690_MONOMER | -
MNXR61625_i | CoA + 2-oxoglutarate + NAD(+) <-> NADH(2-) + CO(2) + succinyl-CoA | intracellular | - | MetaCyc_GJFK_2690_MONOMER | -
MNXR61980_i | CoA + O-succinyl-L-homoserinate(1-) <-> L-homoserine zwitterion + succinyl-CoA | intracellular | 2.3.1.46 | - | -
MNXR61630_i | 3-oxo monocarboxylic acid + succinyl-CoA <-> 3-oxo-fatty acyl-CoA(4-) + succinate(2-) | intracellular | 2.8.3.5 | MetaCyc_GJFK_2598_MONOMER or MetaCyc_GJFK_2599_MONOMER or MetaCyc_GJFK_3043_MONOMER or MetaCyc_GJFK_3044_MONOMER | -
MNXR61995_i | CoA + 3-oxo-fatty acyl-CoA(4-) <-> acetyl-CoA(4-) + a 2,3,4-saturated fatty acyl CoA | intracellular | 2.3.1.16 | MetaCyc_GJFK_2153_MONOMER or MetaCyc_GJFK_2664_MONOMER or MetaCyc_GJFK_3240_MONOMER | -
MNXR64197_i | H2O + a 2,3,4-saturated fatty acyl CoA <-> H(+) + CoA + a 2,3,4-saturated fatty acid | intracellular | 3.1.2.2 | MetaCyc_GJFK_2693_MONOMER | -
MNXR61858_i | diphosphate(3-) + AMP + a 2,3,4-saturated fatty acyl CoA <-> CoA + ATP + a 2,3,4-saturated fatty acid | intracellular | 6.2.1.3 | MetaCyc_GJFK_2670_MONOMER | -
MNXR61857_i | an oxidized electron-transfer flavoprotein + a 2,3,4-saturated fatty acyl CoA <-> a reduced electron-transfer flavoprotein + a trans-2-enoyl-CoA | intracellular | 1.3.8.- | - | -
MNXR20413_i | an oxidized electron-transfer flavoprotein + glutaryl-CoA(5-) <-> a reduced electron-transfer flavoprotein + trans-glutaconyl-CoA | intracellular | 1.3.8.- | MetaCyc_GJFK_2665_MONOMER | -
MNXR20414_i | CO(2) + crotonoyl-CoA(4-) + a reduced electron-transfer flavoprotein <-> an oxidized electron-transfer flavoprotein + glutaryl-CoA(5-) | intracellular | 1.3.8.6 | MetaCyc_GJFK_2665_MONOMER | -
MNXR20180_i | crotonoyl-CoA(4-) + a reduced electron-transfer flavoprotein <-> an oxidized electron-transfer flavoprotein + butanoyl-CoA | intracellular | 1.3.8.1 | - | -
MNXR63858_i | an oxidized electron-transfer flavoprotein + isovaleryl-CoA <-> a reduced electron-transfer flavoprotein + 3-methylcrotonyl-CoA | intracellular | 1.3.8.4 | - | -
MNXR36760_i | an oxidized electron-transfer flavoprotein + 2-methylbutanoyl-CoA <-> a reduced electron-transfer flavoprotein + 2-methylbut-2-enoyl-CoA | intracellular | 1.3.8.5 | - | -
MNXR64201_i | H2O + 2-methylbut-2-enoyl-CoA <-> 2-methyl-3-hydroxybutyryl-CoA | intracellular | 4.2.1.17 | MetaCyc_GJFK_2663_MONOMER | -
MNXR61443_i | H(+) + NADH(2-) + 2-methylacetoacetyl-CoA(4-) <-> 2-methyl-3-hydroxybutyryl-CoA + NAD(+) | intracellular | 1.1.1.178 | - | -
MNXR23091_i | 2 H2O + L-1-piperideine-6-carboxylate + NAD(+) <-> H(+) + NADH(2-) + L-2-aminoadipate | intracellular | 1.2.1.- | - | -
MNXR22349_i | NADH(2-) + H2O <-> (6R)-6beta-hydroxy-1,4,5,6-tetrahydronicotinamide adenine dinucleotide | intracellular | - | - | -
MNXR22348_i | NADH(2-) + H2O <-> (6S)-6beta-hydroxy-1,4,5,6-tetrahydronicotinamide adenine dinucleotide | intracellular | - | - | -
MNXR22917_i | H(+) + NADH(2-) + a [2-oxoglutarate dehydrogenase E2 protein] N6-lipoyl-L-lysine <-> a [2-oxoglutarate dehydrogenase E2 protein] N6-dihydrolipoyl-L-lysine + NAD(+) | intracellular | 1.8.1.4 | MetaCyc_GJFK_2237_MONOMER or MetaCyc_GJFK_2690_MONOMER | -
MNXR23954_i | H(+) + NADH(2-) + a trans hexadecenoyl-[acp] <-> a palmitoyl-[acp] + NAD(+) | intracellular | 1.3.1.9 | - | -
RXN3O-1803 | a palmitoyl-[acp] + a malonyl-[acp] <-> a 3-oxo-stearoyl-[acp] + CO(2) + holo-[acyl-carrier protein] | intracellular | - | MetaCyc_GJFK_2298_MONOMER | -
MNXR63788_i | H(+) + a palmitoyl-[acp] + malonyl-CoA <-> a 3-oxo-stearoyl-[acp] + CoA + CO(2) | intracellular | 2.3.1.41 | MetaCyc_GJFK_2298_MONOMER | -
MNXR22552_i | NADH(2-) + CO(2) + D-ribulose 5-phosphate(2-) <-> 6-phosphonatooxy-D-gluconate + NAD(+) | intracellular | 1.1.1.- | - | -
MNXR23952_i | H(+) + NADH(2-) + a trans dodec-2-enoyl-[acp] <-> a dodecanoyl-[acp] + NAD(+) | intracellular | 1.3.1.9 | - | -
MNXR63796_i | H(+) + a dodecanoyl-[acp] + malonyl-CoA <-> CoA + CO(2) + a 3-oxo-myristoyl-[acp] | intracellular | 2.3.1.41 | MetaCyc_GJFK_2298_MONOMER | -
MNXR37884_i | CO(2) + a 3-oxo-myristoyl-[acp] + holo-[acyl-carrier protein] <-> a dodecanoyl-[acp] + a malonyl-[acp] | intracellular | 2.3.1.41 | - | -
MNXR64018_i | a cis-delta19-C38:1-[acp] + a malonyl-[acp] <-> a cis-delta21-3-oxo-C40:1-[acp] + CO(2) + holo-[acyl-carrier protein] | intracellular | 2.3.1.41 | MetaCyc_GJFK_2298_MONOMER | -
MNXR37883_i | CO(2) + a 3-oxo-dodecanoyl-[acp] + holo-[acyl-carrier protein] <-> a decanoyl-[acp] + a malonyl-[acp] | intracellular | 2.3.1.41 | MetaCyc_GJFK_2298_MONOMER | -
MNXR23951_i | H(+) + NADH(2-) + a trans-Δ2-decenoyl-[acp] <-> a decanoyl-[acp] + NAD(+) | intracellular | 1.3.1.9 | - | -
MNXR63795_i | H(+) + a decanoyl-[acp] + malonyl-CoA <-> CoA + CO(2) + a 3-oxo-dodecanoyl-[acp] | intracellular | 2.3.1.41 | MetaCyc_GJFK_2298_MONOMER | -
MNXR62640_i | 2 H(+) + 2-Methyl-4-amino-5-hydroxymethylpyrimidine diphosphate + 2-(2-carboxy-4-methylthiazol-5-yl)ethyl phosphate <-> diphosphate(3-) + CO(2) + thiamine(1+) monophosphate(2-) | intracellular | 2.5.1.3 | MetaCyc_GJFK_1673_MONOMER | -
MNXR62641_i | 2 H(+) + 2-Methyl-4-amino-5-hydroxymethylpyrimidine diphosphate + (R,Z)- 2-(2-carboxy-4-methylthiazol-5(2H)-ylidene)ethyl phosphate <-> diphosphate(3-) + CO(2) + thiamine(1+) monophosphate(2-) | intracellular | 2.5.1.3 | MetaCyc_GJFK_1673_MONOMER | -
MNXR24112_i | H(+) + pyruvate + a [pyruvate dehydrogenase E2 protein] N6-lipoyl-L-lysine <-> CO(2) + a [pyruvate dehydrogenase E2 protein] N6-S-acetyldihydrolipoyl-L-lysine | intracellular | 1.2.4.1 | MetaCyc_GJFK_2595_MONOMER | -
MNXR24111_i | CoA + a [pyruvate dehydrogenase E2 protein] N6-S-acetyldihydrolipoyl-L-lysine <-> a [pyruvate dehydrogenase E2 protein] N6-dihydrolipoyl-L-lysine + acetyl-CoA(4-) | intracellular | 2.3.1.12 | MetaCyc_GJFK_257_MONOMER | -
MNXR24110_i | H(+) + NADH(2-) + a [pyruvate dehydrogenase E2 protein] N6-lipoyl-L-lysine <-> a [pyruvate dehydrogenase E2 protein] N6-dihydrolipoyl-L-lysine + NAD(+) | intracellular | 1.8.1.4 | MetaCyc_GJFK_2237_MONOMER | -
MNXR23950_i | H(+) + NADH(2-) + a trans oct-2-enoyl-[acp] <-> an octanoyl-[acp] + NAD(+) | intracellular | 1.3.1.9 | - | -
MNXR37882_i | CO(2) + a 3-oxo-decanoyl-[acp] + holo-[acyl-carrier protein] <-> an octanoyl-[acp] + a malonyl-[acp] | intracellular | 2.3.1.41 | - | -
MNXR63794_i | H(+) + an octanoyl-[acp] + malonyl-CoA <-> CoA + CO(2) + a 3-oxo-decanoyl-[acp] | intracellular | 2.3.1.41 | MetaCyc_GJFK_2298_MONOMER | -